Pathway: Bacterial secretion system - Corallococcus macrosporus DSM 14697
KEGG pathway mmas03070
Organism: Corallococcus macrosporus DSM 14697 (Prokaryotes > Bacteria > Myxococcota > Corallococcus)
Projected from a reference pathway through KEGG orthologs, so not all of it need apply to this organism.
Class: Environmental Information Processing > Membrane transport

Genes
* MYMAC_003843: transporter [K12340]
* MYMAC_004090: transporter [K12340]
* MYMAC_004106: transporter [K12340]
* MYMAC_002401: type III secretion system protein [K03222]
* MYMAC_005447: flagellar M-ring protein FliF [K03222]
* MYMAC_002409: flagellar biosynthesis protein FliP [K03226]
* MYMAC_005443: flagellar biosynthesis protein FliP [K03226]
* MYMAC_005441: flagellar biosynthesis protein FliR [K03228]
* MYMAC_005440: FlhB/HrpN/YscU/SpaS family type III secretion protein [K03229]
* MYMAC_002424: type III secretion protein LcrD/AscV [K03230]
* MYMAC_005439: FHIPEP family type III secretion protein [K03230]
* MYMAC_002404: ATP synthase [K03224; EC 7.4.2.8]
* MYMAC_005445: type III secretion protein [K03225]
* MYMAC_002403: flagellar assembly protein FliH [K03223]
* MYMAC_002472: type II secretion system protein GspD [K02453]
* MYMAC_002297: general secretion pathway protein GspC [K02452]
* MYMAC_002473: general secretion pathway protein GspC [K02452]
* MYMAC_002470: type II secretion system protein GspF [K02455]
* MYMAC_003767: type II secretion system protein GspG [K02456]
* MYMAC_002467: general secretion pathway protein GspG [K02456]
* MYMAC_002468: type II secretion system protein GspG [K02456]
* MYMAC_007114: general secretion pathway protein GspG [K02456]
* MYMAC_002466: prepilin cleavage protein [K02457]
* MYMAC_002465: type II secretion operon protein [K02458]
* MYMAC_002464: general secretion pathway protein GspJ [K02459]
* MYMAC_002463: general secretion pathway protein GspK [K02460]
* MYMAC_002462: general secretion pathway protein GspL [K02461]
* MYMAC_002461: hypothetical protein [K02462]
* MYMAC_006878: general secretion pathway protein GspE [K02454; EC 7.4.2.8]
* MYMAC_002471: type II secretion system protein GspE [K02454; EC 7.4.2.8]
* MYMAC_002619: type II secretion system protein E [K02454; EC 7.4.2.8]
* MYMAC_004583: preprotein translocase subunit SecD [K03072]
* MYMAC_004582: preprotein translocase subunit SecF [K03074]
* MYMAC_003019: preprotein translocase subunit SecE [K03073]
* MYMAC_002782: preprotein translocase subunit SecG [K03075]
* MYMAC_003276: preprotein translocase subunit SecY [K03076]
* MYMAC_004584: preprotein translocase subunit YajC [K03210]
* MYMAC_007221: membrane protein [K03217]
* MYMAC_005205: preprotein translocase subunit SecA [K03070; EC 7.4.2.8]
* MYMAC_005526: signal recognition particle-docking protein FtsY [K03110]
* MYMAC_004749: signal recognition particle protein [K03106; EC 3.6.5.4]
* MYMAC_002909: primosome subunit DnaD [K03116]
* MYMAC_005600: hypothetical protein [K03116]
* MYMAC_005687: protein translocase TatA [K03117]
* MYMAC_005686: preprotein translocase subunit TatC [K03118]
* MYMAC_004697: type IV secretion protein Rhs [K11904]
* MYMAC_005370: type IV secretion protein Rhs [K11904]
* MYMAC_004706: protein ImpD [K11903]
* MYMAC_004698: type VI secretion protein [K11906]
* MYMAC_004701: type VI secretion protein IcmF [K11891]
* MYMAC_004700: hypothetical protein [K11892]
* MYMAC_004710: ATPase [K11907]
